A KEGG organism pathway
Organism: Molothrus ater (brown-headed cowbird) (Eukaryotes > Animals > Birds > Passeriformes)
The steps and any description are KEGG's general ones. This genome's genes are matched to them by orthology.
Only part of this genome's gene assignments is listed here. (part 6 of 9)

## Further reactions
  (S)-Methylmalonate semialdehyde <=> Propanoyl-CoA. (S)-Methylmalonate semialdehyde + CoA + NAD+ <=> Propanoyl-CoA + CO2 + NADH + H+ (R00935, EC 1.2.1.27). Catalysed by malonate-semialdehyde dehydrogenase (acetylating) / methylmalonate-semialdehyde dehydrogenase: ALDH6A1.
  (S)-Methylmalonate semialdehyde <=> Methylmalonate. (S)-Methylmalonate semialdehyde + NAD+ + H2O <=> Methylmalonate + NADH + H+ (R03869, EC 1.2.1.3). Catalysed by aldehyde dehydrogenase family 9 member A1: ALDH9A1; aldehyde dehydrogenase family 7 member A1: ALDH7A1.
  (S)-Methylmalonate semialdehyde <=> Methylmalonate. Methylmalonate + Hydrogen peroxide <=> (S)-Methylmalonate semialdehyde + Oxygen + H2O (R03871, EC 1.2.3.1). Catalysed by aldehyde oxidase: AOX1.
  (S)-Methylmalonate semialdehyde <=> L-3-Aminoisobutanoate. L-3-Aminoisobutanoate + 2-Oxoglutarate <=> (S)-Methylmalonate semialdehyde + L-Glutamate (R04188, EC 2.6.1.22). Catalysed by 4-aminobutyrate aminotransferase / (S)-3-amino-2-methylpropionate transaminase: ABAT.
  2-Methylpropanoyl-CoA <=> [Dihydrolipoyllysine-residue (2-methylpropanoyl)transferase] S-(2-methylpropanoyl)dihydrolipoyllysine. 2-Methylpropanoyl-CoA + Enzyme N6-(dihydrolipoyl)lysine <=> CoA + [Dihydrolipoyllysine-residue (2-methylpropanoyl)transferase] S-(2-methylpropanoyl)dihydrolipoyllysine (R02662, EC 2.3.1.168). Catalysed by 2-oxoisovalerate dehydrogenase E2 component (dihydrolipoyl transacylase): DBT.
  (9Z,12Z,15Z)-Octadecatrienoic acid <=> Phosphatidylcholine. Phosphatidylcholine + H2O <=> 1-Acyl-sn-glycero-3-phosphocholine + (9Z,12Z,15Z)-Octadecatrienoic acid (R07859, EC 3.1.1.4). Catalysed by secretory phospholipase A2: PLA2G12A (118686628), PLA2G12B (118688140), 118689540, PLA2G10 (118692344), PLA2G1B (118693108), 118694977, 118694978, 118694979; phospholipase B1, membrane-associated: PLB1 (118684692); calcium-independent phospholipase A2: PLA2G6 (118697999).
  Phosphatidylcholine <=> Phosphatidate. Phosphatidylcholine + H2O <=> Phosphatidate + Choline (R01310, EC 3.1.4.4). Catalysed by phospholipase D1/2: PLD1 (118689995); phospholipase D3/4: PLD4 (118687919).
  Phosphatidylcholine <=> Phosphatidylserine. Phosphatidylcholine + L-Serine <=> Phosphatidylserine + Choline (R07377). Catalysed by phosphatidylserine synthase 1: PTDSS1 (118701947).
  Phenylpyruvate <=> 2-Hydroxy-3-phenylpropenoate (R01378, EC 5.3.2.1). Catalysed by phenylpyruvate tautomerase: 118693156.
  3-Fumarylpyruvate <=> Fumarate + Pyruvate. 3-Fumarylpyruvate + H2O <=> Fumarate + Pyruvate (R01085, EC 3.7.1.5). Catalysed by acylpyruvate hydrolase: FAHD1 (118692771).
  Gentisate aldehyde <=> 2,5-Dihydroxybenzoate. 2,5-Dihydroxybenzoate + Hydrogen peroxide <=> Gentisate aldehyde + Oxygen + H2O (R02657, EC 1.2.3.1). Catalysed by aldehyde oxidase: AOX1.
  L-Phenylalanine <=> Phenethylamine. L-Phenylalanine <=> Phenethylamine + CO2 (R00699, EC 4.1.1.28). Catalysed by aromatic-L-amino-acid/L-tryptophan decarboxylase: DDC.
  L-Tyrosine + 3,4-Dihydroxy-L-phenylalanine <=> Dopaquinone. 3,4-Dihydroxy-L-phenylalanine + L-Tyrosine + Oxygen <=> Dopaquinone + 3,4-Dihydroxy-L-phenylalanine + H2O (R02078, EC 1.14.18.1). Catalysed by tyrosinase: TYR.
  3-(4-Hydroxyphenyl)pyruvate <=> 2-Hydroxy-3-(4-hydroxyphenyl)propenoate (R03342, EC 5.3.2.1). Catalysed by phenylpyruvate tautomerase: 118693156.
  4-Coumaryl alcohol <=> p-Hydroxyphenyl lignin (R04007, EC 1.11.1.7). Catalysed by peroxiredoxin 6: PRDX6 (118689309).
  Coniferyl alcohol <=> Guaiacyl lignin (R02596, EC 1.11.1.7). Catalysed by peroxiredoxin 6: PRDX6.
  Sinapyl alcohol <=> Syringyl lignin (R03919, EC 1.11.1.7). Catalysed by peroxiredoxin 6: PRDX6.
  3-Phospho-D-glyceroyl phosphate <=> 2,3-Bisphospho-D-glycerate (R01662, EC 5.4.2.4). Catalysed by bisphosphoglycerate/phosphoglycerate mutase: BPGM.
  2,3-Bisphospho-D-glycerate <=> 3-Phospho-D-glycerate. 2,3-Bisphospho-D-glycerate + Protein histidine <=> 3-Phospho-D-glycerate + Protein N(tau)-phospho-L-histidine (R01516, EC 5.4.2.11). Catalysed by bisphosphoglycerate/phosphoglycerate mutase: BPGM.
  2,3-Bisphospho-D-glycerate <=> 2-Phospho-D-glycerate. 2,3-Bisphospho-D-glycerate + H2O <=> 2-Phospho-D-glycerate + Orthophosphate (R09532, EC 3.1.3.80). Catalysed by multiple inositol-polyphosphate phosphatase / 2,3-bisphosphoglycerate 3-phosphatase: MINPP1 (118688276).
  D-Ribulose 5-phosphate <=> D-Ribulose. ATP + D-Ribulose <=> ADP + D-Ribulose 5-phosphate (R01526, EC 2.7.1.47). Catalysed by D-ribulokinase: FGGY (118689632).
  GTP <=> GMP. GTP + H2O <=> GMP + Diphosphate (R00426, EC 3.6.1.9). Catalysed by ectonucleotide pyrophosphatase/phosphodiesterase family member 1/3: 118700172.
  GMP <=> GDP. GDP + H2O <=> GMP + Orthophosphate (R00328, EC 3.6.1.5, 3.6.1.6). Catalysed by apyrase: ENTPD1, ENTPD8, 118693465, ENTPD3; ectonucleoside triphosphate diphosphohydrolase 5/6: ENTPD6 (118685109), ENTPD5 (118686847); soluble calcium-activated nucleotidase 1: CANT1 (118693892); ectonucleoside triphosphate diphosphohydrolase 4: ENTPD4 (118695250).
  GDP <=> GTP. GTP + H2O <=> GDP + Orthophosphate (R00335, EC 3.6.1.5). Catalysed by apyrase: ENTPD1, ENTPD8, 118693465, ENTPD3.
  GDP <=> GTP. GTP + Pyruvate <=> GDP + Phosphoenolpyruvate (R00430, EC 2.7.1.40). Catalysed by pyruvate kinase: PKM.
  GTP <=> 3',5'-Cyclic GMP. GTP <=> 3',5'-Cyclic GMP + Diphosphate (R00434, EC 4.6.1.1, 4.6.1.2). Catalysed by adenylate cyclase 1: ADCY1 (118698484); adenylate cyclase 2: ADCY2 (118697414); adenylate cyclase 5: ADCY5 (118688771); adenylate cyclase 6: ADCY6 (118697351); adenylate cyclase 7: ADCY7 (118691198); adenylate cyclase 8: ADCY8 (118701085); adenylate cyclase 9: ADCY9 (118692347); guanylate cyclase soluble subunit alpha: GUCY1A1 (118685799), GUCY1A2 (118692766); guanylate cyclase soluble subunit beta: GUCY1B1 (118686056), 118690287; heat-stable enterotoxin receptor: GUCY2C (118698027); atrial natriuretic peptide receptor 1: NPR1 (118695897).
  3',5'-Cyclic GMP <=> GMP. 3',5'-Cyclic GMP + H2O <=> GMP (R01234, EC 3.1.4.17, 3.1.4.35). Catalysed by dual 3',5'-cyclic-AMP and -GMP phosphodiesterase 11: PDE11A (118688914); calcium/calmodulin-dependent 3',5'-cyclic nucleotide phosphodiesterase: PDE1A (118688875), PDE1B (118697302), PDE1C (118701632); rod cGMP-specific 3',5'-cyclic phosphodiesterase subunit beta: PDE6B (118699368); cone cGMP-specific 3',5'-cyclic phosphodiesterase subunit alpha': PDE6C (118688321); retinal rod rhodopsin-sensitive cGMP 3',5'-cyclic phosphodiesterase subunit delta: PDE6D (118690234); retinal rod rhodopsin-sensitive cGMP 3',5'-cyclic phosphodiesterase subunit gamma: PDE6G (118693819); retinal cone rhodopsin-sensitive cGMP 3',5'-cyclic phosphodiesterase subunit gamma: PDE6H (118698053); high affinity cGMP-specific 3',5'-cyclic phosphodiesterase 9: PDE9A (118689477); cGMP-specific 3',5'-cyclic phosphodiesterase: PDE5A (118686346); cGMP-dependent 3',5'-cyclic phosphodiesterase: PDE2A (118695685); cAMP and cAMP-inhibited cGMP 3',5'-cyclic phosphodiesterase 10: PDE10A (118684639); cGMP-inhibited 3',5'-cyclic phosphodiesterase A: PDE3A (118697489).
  Guanine <=> GMP. GMP + Diphosphate <=> Guanine + 5-Phospho-alpha-D-ribose 1-diphosphate (R01229, EC 2.4.2.8). Catalysed by hypoxanthine phosphoribosyltransferase: 118691223, HPRT1 (118698697).
  Xanthine <=> Xanthosine 5'-phosphate. Xanthosine 5'-phosphate + Diphosphate <=> Xanthine + 5-Phospho-alpha-D-ribose 1-diphosphate (R02142, EC 2.4.2.8). Catalysed by hypoxanthine phosphoribosyltransferase: 118691223, HPRT1.
  Xanthosine 5'-phosphate <=> Xanthosine. Xanthosine 5'-phosphate + H2O <=> Xanthosine + Orthophosphate (R02719, EC 3.1.3.5). Catalysed by 5'-nucleotidase: NT5C1B, 118687791, NT5C2, NT5M, NT5C, 118695297, NT5C1A; 5'-nucleotidase: NT5E.
  1,7-Dimethylxanthine <=> 1,7-Dimethyluric acid. 1,7-Dimethylxanthine + Oxygen + H2O <=> 1,7-Dimethyluric acid + Hydrogen peroxide (R07977, EC 1.17.3.2). Catalysed by xanthine dehydrogenase/oxidase: XDH.
  Deoxyguanosine <=> dGMP. ATP + Deoxyguanosine <=> ADP + dGMP (R01967, EC 2.7.1.113). Catalysed by deoxycitidine/deoxyadenosine/deoxyguanosine kinase: DCK (118685879), 118692284.
  Deoxyguanosine <=> dGMP. dGMP + H2O <=> Deoxyguanosine + Orthophosphate (R01968, EC 3.1.3.5, 3.1.3.89). Catalysed by 5'-nucleotidase: NT5C1B, 118687791, NT5C2, NT5M, NT5C, 118695297, NT5C1A; 5'-deoxynucleotidase: HDDC2 (118700184); 5'-nucleotidase: NT5E.
  Dihydrofolate <=> Folate. Dihydrofolate + NAD+ <=> Folate + NADH + H+ (R02235, EC 1.5.1.3). Catalysed by dihydrofolate reductase: DHFR.
  Folate <=> Tetrahydrofolate. Tetrahydrofolate + 2 NAD+ <=> Folate + 2 NADH + 2 H+ (R00937, EC 1.5.1.3). Catalysed by dihydrofolate reductase: DHFR.
  Tetrahydrofolate <=> 10-Formyltetrahydrofolate. 10-Formyltetrahydrofolate + NADP+ + H2O <=> Tetrahydrofolate + CO2 + NADPH + H+ (R00941, EC 1.5.1.6). Catalysed by formyltetrahydrofolate dehydrogenase: ALDH1L2 (118697727).
  5,10-Methylenetetrahydrofolate <=> 5-Methyltetrahydrofolate. 5-Methyltetrahydrofolate + NADP+ <=> 5,10-Methylenetetrahydrofolate + NADPH + H+ (R01224, EC 1.5.1.53). Catalysed by methylenetetrahydrofolate reductase (NADPH): MTHFR (118694847).
  Folinic acid <=> 5,10-Methenyltetrahydrofolate. ATP + Folinic acid + H+ <=> ADP + Orthophosphate + 5,10-Methenyltetrahydrofolate (R02301, EC 6.3.3.2). Catalysed by 5-formyltetrahydrofolate cyclo-ligase: MTHFS (118690997).
  Tetrahydrofolate <=> 10-Formyltetrahydrofolate. L-Methionyl-tRNA + 10-Formyltetrahydrofolate <=> Tetrahydrofolate + N-Formylmethionyl-tRNA (R03940, EC 2.1.2.9). Catalysed by methionyl-tRNA formyltransferase: MTFMT (118690946).
  Tetrahydrofolate <=> 5,10-Methenyltetrahydrofolate. 5'-Phosphoribosylglycinamide + 5,10-Methenyltetrahydrofolate + H2O <=> 5'-Phosphoribosyl-N-formylglycinamide + Tetrahydrofolate (R04326, EC 2.1.2.2). Catalysed by phosphoribosylamine--glycine ligase / phosphoribosylglycinamide formyltransferase / phosphoribosylformylglycinamidine cyclo-ligase: GART, 118698987.
  Folate <=> Tetrahydrofolate. Tetrahydrofolate + 2 NADP+ <=> Folate + 2 NADPH + 2 H+ (R00940, EC 1.5.1.3). Catalysed by dihydrofolate reductase: DHFR.
  Dihydrofolate <=> Folate. Dihydrofolate + NADP+ <=> Folate + NADPH + H+ (R02236, EC 1.5.1.3). Catalysed by dihydrofolate reductase: DHFR.
  Methanethiol <=> Hydrogen sulfide. Methanethiol + Oxygen + H2O <=> Hydrogen sulfide + Formaldehyde + Hydrogen peroxide (R01851, EC 1.8.3.4). Catalysed by methanethiol oxidase: 118695845.
  Thiosulfate <=> Sulfite. Thiosulfate + Cyanide ion <=> Sulfite + Thiocyanate (R01931, EC 2.8.1.1). Catalysed by thiosulfate/3-mercaptopyruvate sulfurtransferase: MPST, 118697539.
  ADP <=> AMP. ADP + H2O <=> AMP + Orthophosphate (R00122, EC 3.6.1.5). Catalysed by apyrase: ENTPD1, ENTPD8, 118693465, ENTPD3.
  AMP <=> Adenosine. ATP + Adenosine <=> ADP + AMP (R00185, EC 2.7.1.20). Catalysed by adenosine kinase: ADK (118688045).
  P1,P4-Bis(5'-adenosyl)tetraphosphate <=> ATP. P1,P4-Bis(5'-adenosyl)tetraphosphate + H2O <=> ATP + AMP (R00184, EC 3.6.1.17). Catalysed by bis(5'-nucleosidyl)-tetraphosphatase: NUDT2 (118699298).
  ATP <=> AMP. ATP + H2O <=> AMP + Diphosphate (R00087, EC 3.6.1.9). Catalysed by ectonucleotide pyrophosphatase/phosphodiesterase family member 1/3: 118700172.
  ATP <=> 3',5'-Cyclic AMP. ATP <=> 3',5'-Cyclic AMP + Diphosphate (R00089, EC 4.6.1.1). Catalysed by adenylate cyclase 1: ADCY1; adenylate cyclase 2: ADCY2; adenylate cyclase 5: ADCY5; adenylate cyclase 6: ADCY6; adenylate cyclase 7: ADCY7; adenylate cyclase 8: ADCY8; adenylate cyclase 9: ADCY9.
  3',5'-Cyclic AMP <=> AMP. 3',5'-Cyclic AMP + H2O <=> AMP (R00191, EC 3.1.4.17, 3.1.4.53). Catalysed by cAMP-specific phosphodiesterase 4: PDE4B (118689305), 118696993, PDE4D (118699118); dual 3',5'-cyclic-AMP and -GMP phosphodiesterase 11: PDE11A; calcium/calmodulin-dependent 3',5'-cyclic nucleotide phosphodiesterase: PDE1A, PDE1B, PDE1C; cGMP-dependent 3',5'-cyclic phosphodiesterase: PDE2A; high affinity cAMP-specific 3',5'-cyclic phosphodiesterase 7: PDE7B (118684932), PDE7A (118695865); high affinity cAMP-specific and IBMX-insensitive 3',5'-cyclic phosphodiesterase 8: PDE8A (118690545), PDE8B (118699689); cAMP and cAMP-inhibited cGMP 3',5'-cyclic phosphodiesterase 10: PDE10A; cGMP-inhibited 3',5'-cyclic phosphodiesterase A: PDE3A.
  dATP <=> dADP. dATP + Pyruvate <=> dADP + Phosphoenolpyruvate (R01138, EC 2.7.1.40). Catalysed by pyruvate kinase: PKM.
  dADP <=> dAMP. ATP + dAMP <=> ADP + dADP (R01547, EC 2.7.4.3). Catalysed by adenylate kinase: AK6.
  dAMP <=> Deoxyadenosine. dAMP + H2O <=> Deoxyadenosine + Orthophosphate (R02088, EC 3.1.3.5, 3.1.3.89). Catalysed by 5'-nucleotidase: NT5C1B, 118687791, NT5C2, NT5M, NT5C, 118695297, NT5C1A; 5'-deoxynucleotidase: HDDC2; 5'-nucleotidase: NT5E.
  Deoxyadenosine <=> Deoxyinosine. Deoxyadenosine + H2O <=> Deoxyinosine + Ammonia (R02556, EC 3.5.4.4). Catalysed by adenosine deaminase: ADA.
  dAMP <=> Deoxyadenosine. ATP + Deoxyadenosine <=> ADP + dAMP (R02089, EC 2.7.1.76). Catalysed by deoxycitidine/deoxyadenosine/deoxyguanosine kinase: DCK, 118692284.
  Hydrogen sulfide <=> S-Sulfanylglutathione. Hydrogen sulfide + Glutathione + Quinone <=> S-Sulfanylglutathione + Hydroquinone (R11929, EC 1.8.5.8). Catalysed by eukaryotic sulfide quinone oxidoreductase: SQOR (118690581).
  Cob(I)yrinate a,c diamide <=> Adenosyl cobyrinate a,c diamide. Cob(I)yrinate a,c diamide + ATP <=> Adenosyl cobyrinate a,c diamide + Triphosphate (R05220, EC 2.5.1.17). Catalysed by cob(I)alamin adenosyltransferase: MMAB.
  IMP <=> Hypoxanthine. IMP + Diphosphate <=> Hypoxanthine + 5-Phospho-alpha-D-ribose 1-diphosphate (R01132, EC 2.4.2.8). Catalysed by hypoxanthine phosphoribosyltransferase: 118691223, HPRT1.
  IMP <=> GMP. IMP + Ammonia + NADP+ <=> GMP + NADPH + H+ (R01134, EC 1.7.1.7). Catalysed by GMP reductase: GMPR (118696033).
  3-Methyl-2-oxobutanoic acid <=> [Dihydrolipoyllysine-residue (2-methylpropanoyl)transferase] S-(2-methylpropanoyl)dihydrolipoyllysine. 3-Methyl-2-oxobutanoic acid + Enzyme N6-(lipoyl)lysine <=> [Dihydrolipoyllysine-residue (2-methylpropanoyl)transferase] S-(2-methylpropanoyl)dihydrolipoyllysine + CO2 (R01701, EC 1.2.4.4). Catalysed by 2-oxoisovalerate dehydrogenase E1 component subunit alpha: BCKDHA.
  2-Oxobutanoate <=> 2-(alpha-Hydroxypropyl)thiamine diphosphate. 2-Oxobutanoate + Thiamin diphosphate <=> 2-(alpha-Hydroxypropyl)thiamine diphosphate + CO2 (R10996, EC 1.2.4.4). Catalysed by 2-oxoisovalerate dehydrogenase E1 component subunit alpha: BCKDHA.
  2-(alpha-Hydroxypropyl)thiamine diphosphate <=> Enzyme N6-(S-propyldihydrolipoyl)lysine. 2-(alpha-Hydroxypropyl)thiamine diphosphate + Enzyme N6-(lipoyl)lysine <=> Enzyme N6-(S-propyldihydrolipoyl)lysine + Thiamin diphosphate (R10997, EC 1.2.4.4). Catalysed by 2-oxoisovalerate dehydrogenase E1 component subunit alpha: BCKDHA.
  (S)-3-Methyl-2-oxopentanoic acid <=> [Dihydrolipoyllysine-residue (2-methylpropanoyl)transferase] S-(2-methylbutanoyl)dihydrolipoyllysine. (S)-3-Methyl-2-oxopentanoic acid + Enzyme N6-(lipoyl)lysine <=> [Dihydrolipoyllysine-residue (2-methylpropanoyl)transferase] S-(2-methylbutanoyl)dihydrolipoyllysine + CO2 (R04225, EC 1.2.4.4). Catalysed by 2-oxoisovalerate dehydrogenase E1 component subunit alpha: BCKDHA.
  (S)-2-Methylbutanoyl-CoA <=> [Dihydrolipoyllysine-residue (2-methylpropanoyl)transferase] S-(2-methylbutanoyl)dihydrolipoyllysine. (S)-2-Methylbutanoyl-CoA + Enzyme N6-(dihydrolipoyl)lysine <=> CoA + [Dihydrolipoyllysine-residue (2-methylpropanoyl)transferase] S-(2-methylbutanoyl)dihydrolipoyllysine (R03174, EC 2.3.1.168). Catalysed by 2-oxoisovalerate dehydrogenase E2 component (dihydrolipoyl transacylase): DBT.
  D-Fructose <=> D-Fructose 6-phosphate. ATP + D-Fructose <=> ADP + D-Fructose 6-phosphate (R00760, EC 2.7.1.1). Catalysed by hexokinase: HK1, 118688348, 118695209.
  D-Fructose 1-phosphate <=> Glycerone phosphate. D-Fructose 1-phosphate <=> Glycerone phosphate + D-Glyceraldehyde (R02568, EC 4.1.2.13). Catalysed by fructose-bisphosphate aldolase, class I: ALDOC, ALDOB.
  alpha-D-Glucose <=> beta-D-Glucose (R01602, EC 5.1.3.3). Catalysed by aldose 1-epimerase: GALM.
  beta-D-Glucose <=> beta-D-Glucose 6-phosphate. ATP + beta-D-Glucose <=> ADP + beta-D-Glucose 6-phosphate (R01600, EC 2.7.1.1, 2.7.1.2). Catalysed by hexokinase: HK1, 118688348, 118695209; glucokinase: GCK.
  alpha-D-Glucose 6-phosphate <=> alpha-D-Glucose. alpha-D-Glucose 6-phosphate + H2O <=> alpha-D-Glucose + Orthophosphate (R01788, EC 3.1.3.9). Catalysed by glucose-6-phosphatase: G6PC2 (118689021), G6PC1 (118696749).
  (Man)1 (Ser/Thr)1 <=> (GlcNAc)1 (Man)1 (Ser/Thr)1. UDP-N-acetyl-D-glucosamine + G13027 <=> UDP + G13026 (R07619, EC 2.4.1.-). Catalysed by beta-1,2-N-acetylglucosaminyltransferase: POMGNT1 (118689380).
  (GlcNAc)1 (Man)1 (Ser/Thr)1 <=> (GlcNAc)2 (Man)1 (Ser/Thr)1. UDP-N-acetyl-D-glucosamine + G13026 <=> UDP + G13028 (R07621, EC 2.4.1.-). Catalysed by mannosyl alpha-1,6-glycoprotein beta-1,6-N-acetyl-glucosaminyltransferase, isozyme B: MGAT5B.
  CTP <=> CMP. CTP + H2O <=> CMP + Diphosphate (R00515, EC 3.6.1.9). Catalysed by ectonucleotide pyrophosphatase/phosphodiesterase family member 1/3: 118700172.
  CMP <=> Cytidine. CMP + H2O <=> Cytidine + Orthophosphate (R00511, EC 3.1.3.5). Catalysed by 5'-nucleotidase: NT5C1B, 118687791, NT5C2, NT5M, NT5C, 118695297, NT5C1A; 5'-nucleotidase: NT5E.
  Cytidine <=> Uridine. Cytidine + H2O <=> Uridine + Ammonia (R01878, EC 3.5.4.5). Catalysed by cytidine deaminase: CDA (118695034).
  Malonate <=> Malonyl-CoA. ATP + Malonate + CoA <=> AMP + Diphosphate + Malonyl-CoA (R12300, EC 6.2.1.76, 6.2.1.-). Catalysed by malonyl-CoA/methylmalonyl-CoA synthetase: ACSF3.
  Uracil <=> Pseudouridine 5'-phosphate. Uracil + D-Ribose 5-phosphate <=> Pseudouridine 5'-phosphate + H2O (R01055, EC 4.2.1.70). Catalysed by pseudouridylate synthase / pseudouridine kinase: 118700535.
  CMP <=> Cytidine. ATP + Cytidine <=> ADP + CMP (R00513, EC 2.7.1.48). Catalysed by uridine kinase: UCK2 (118689429), UCK1 (118693378), UCKL1 (118694531), 118700654.
  CMP <=> Cytidine. UTP + Cytidine <=> UDP + CMP (R00516). Catalysed by uridine kinase: UCK2, UCK1, UCKL1, 118700654.
  CMP <=> Cytidine. GTP + Cytidine <=> GDP + CMP (R00517, EC 2.7.1.48). Catalysed by uridine kinase: UCK2, UCK1, UCKL1, 118700654.
  CMP <=> Cytidine. dATP + Cytidine <=> dADP + CMP (R01548). Catalysed by uridine kinase: UCK2, UCK1, UCKL1, 118700654.
  CMP <=> Cytidine. dGTP + Cytidine <=> dGDP + CMP (R02091). Catalysed by uridine kinase: UCK2, UCK1, UCKL1, 118700654.
  CMP <=> Cytidine. dCTP + Cytidine <=> dCDP + CMP (R02371). Catalysed by uridine kinase: UCK2, UCK1, UCKL1, 118700654.
  CMP <=> Cytidine. dUTP + Cytidine <=> dUDP + CMP (R02372). Catalysed by uridine kinase: UCK2, UCK1, UCKL1, 118700654.
  CTP <=> CDP. CTP + H2O <=> CDP + Orthophosphate (R00569, EC 3.6.1.5). Catalysed by apyrase: ENTPD1, ENTPD8, 118693465, ENTPD3.
  CDP <=> CMP. CDP + H2O <=> CMP + Orthophosphate (R00514, EC 3.6.1.5). Catalysed by apyrase: ENTPD1, ENTPD8, 118693465, ENTPD3.
  UTP <=> UDP. UTP + H2O <=> UDP + Orthophosphate (R00159, EC 3.6.1.5). Catalysed by apyrase: ENTPD1, ENTPD8, 118693465, ENTPD3.
  dUDP <=> dUMP. ATP + dUMP <=> ADP + dUDP (R02098, EC 2.7.4.9). Catalysed by dTMP kinase: DTYMK.
  L-Lysine + Biotin <=> Biocytin. Biocytin + H2O <=> Biotin + L-Lysine (R01077, EC 3.5.1.12). Catalysed by biotinidase: BTD (118698009).
  D-Proline <=> 1-Pyrroline-2-carboxylate. D-Proline + Oxygen <=> 1-Pyrroline-2-carboxylate + Hydrogen peroxide (R02894, EC 1.4.3.3). Catalysed by D-amino-acid oxidase: DAO.
  (S)-2,3,4,5-Tetrahydropyridine-2-carboxylate <=> L-Pipecolate. L-Pipecolate + Oxygen <=> (S)-2,3,4,5-Tetrahydropyridine-2-carboxylate + Hydrogen peroxide (R02204, EC 1.5.3.7). Catalysed by sarcosine oxidase / L-pipecolate oxidase: PIPOX.
  L-Serine <=> D-Serine (R00589, EC 5.1.1.18). Catalysed by serine racemase: SRR (118694339).
  L-Serine <=> 5,10-Methylenetetrahydromethanopterin. L-Serine + 5,6,7,8-Tetrahydromethanopterin <=> 5,10-Methylenetetrahydromethanopterin + Glycine + H2O (R09099, EC 2.1.2.1). Catalysed by glycine hydroxymethyltransferase: SHMT1, SHMT2.
  Uroporphyrinogen I <=> Coproporphyrinogen I. Uroporphyrinogen I <=> Coproporphyrinogen I + 4 CO2 (R04972, EC 4.1.1.37). Catalysed by uroporphyrinogen decarboxylase: UROD.
  Heme <=> Heme O. Heme + H2O + trans,trans-Farnesyl diphosphate <=> Heme O + Diphosphate (R07411, EC 2.5.1.141). Catalysed by heme o synthase: 118693726.
  Hydroxyproline <=> L-1-Pyrroline-3-hydroxy-5-carboxylate. Hydroxyproline + NAD+ <=> L-1-Pyrroline-3-hydroxy-5-carboxylate + NADH + H+ (R03291, EC 1.5.1.2). Catalysed by pyrroline-5-carboxylate reductase: PYCR1.
  Hydroxyproline <=> L-1-Pyrroline-3-hydroxy-5-carboxylate. Hydroxyproline + NADP+ <=> L-1-Pyrroline-3-hydroxy-5-carboxylate + NADPH + H+ (R03293, EC 1.5.1.2). Catalysed by pyrroline-5-carboxylate reductase: PYCR1.
  alpha-D-Ribose 1-phosphate <=> D-Ribose 5-phosphate (R01057, EC 5.4.2.2, 5.4.2.7). Catalysed by phosphoglucomutase: PGM1; phosphoglucomutase / phosphopentomutase: PGM2.
  UMP <=> UTP. UTP + H2O <=> UMP + Diphosphate (R00662, EC 3.6.1.9). Catalysed by ectonucleotide pyrophosphatase/phosphodiesterase family member 1/3: 118700172.
  UMP <=> Uridine. UMP + H2O <=> Uridine + Orthophosphate (R00963, EC 3.1.3.5). Catalysed by 5'-nucleotidase: NT5C1B, 118687791, NT5C2, NT5M, NT5C, 118695297, NT5C1A; 5'-nucleotidase: NT5E.
  UMP <=> Uridine. UTP + Uridine <=> UDP + UMP (R00967). Catalysed by uridine kinase: UCK2, UCK1, UCKL1, 118700654.
  UMP <=> Uridine. GTP + Uridine <=> GDP + UMP (R00968, EC 2.7.1.48). Catalysed by uridine kinase: UCK2, UCK1, UCKL1, 118700654.
  UMP <=> Uridine. ITP + Uridine <=> IDP + UMP (R00970). Catalysed by uridine kinase: UCK2, UCK1, UCKL1, 118700654.
  UMP <=> Uridine. dGTP + Uridine <=> dGDP + UMP (R01880). Catalysed by uridine kinase: UCK2, UCK1, UCKL1, 118700654.
  UMP <=> Uridine. dTTP + Uridine <=> dTDP + UMP (R02097). Catalysed by uridine kinase: UCK2, UCK1, UCKL1, 118700654.
  UMP <=> Uridine. dCTP + Uridine <=> dCDP + UMP (R02327). Catalysed by uridine kinase: UCK2, UCK1, UCKL1, 118700654.
  UMP <=> Uridine. dUTP + Uridine <=> dUDP + UMP (R02332). Catalysed by uridine kinase: UCK2, UCK1, UCKL1, 118700654.
  Riboflavin <=> FMN. FMN + H2O <=> Riboflavin + Orthophosphate (R00548, EC 3.1.3.2). Catalysed by tartrate-resistant acid phosphatase type 5: ACP5 (118697443).
  FAD <=> FMN. FAD + H2O <=> AMP + FMN (R00160, EC 3.6.1.9). Catalysed by ectonucleotide pyrophosphatase/phosphodiesterase family member 1/3: 118700172.
  Thiamin diphosphate <=> Thiamin monophosphate. Thiamin diphosphate + H2O <=> Thiamin monophosphate + Orthophosphate (R00615, EC 3.6.1.15). Catalysed by nucleoside-triphosphatase: NTPCR.
  1-Phosphatidyl-D-myo-inositol <=> Inositol 1-phosphate. 1-Phosphatidyl-D-myo-inositol + H2O <=> Inositol 1-phosphate + 1,2-Diacyl-sn-glycerol (R03332, EC 3.1.4.11, 4.6.1.13). Catalysed by phosphatidylinositol phospholipase C, gamma-1: PLCG1, 118695508; 1-phosphatidylinositol phosphodiesterase: 118689713; phosphatidylinositol phospholipase C, delta: PLCD1, PLCD4, PLCD3; phosphatidylinositol phospholipase C, beta: PLCB1, PLCB4, PLCB2; phosphatidylinositol phospholipase C, gamma-2: PLCG2; phosphatidylinositol phospholipase C, epsilon: PLCE1; phosphatidylinositol phospholipase C, eta: PLCH1, PLCH2.
  Inositol 1-phosphate <=> myo-Inositol. Inositol 1-phosphate + H2O <=> myo-Inositol + Orthophosphate (R01185, EC 3.1.3.25). Catalysed by myo-inositol-1(or 4)-monophosphatase: IMPA2, IMPA1.
  1-Phosphatidyl-D-myo-inositol <=> 1-Phosphatidyl-1D-myo-inositol 3-phosphate. ATP + 1-Phosphatidyl-D-myo-inositol <=> ADP + 1-Phosphatidyl-1D-myo-inositol 3-phosphate (R03362, EC 2.7.1.137, 2.7.1.154). Catalysed by phosphatidylinositol 3-kinase: PIK3C3 (118699213); phosphatidylinositol-4-phosphate 3-kinase: PIK3C2A (118687100), PIK3C2B (118696392), PIK3C2G (118698467).
  1-Phosphatidyl-D-myo-inositol <=> 1-Phosphatidyl-1D-myo-inositol 3-phosphate. 1-Phosphatidyl-1D-myo-inositol 3-phosphate + H2O <=> 1-Phosphatidyl-D-myo-inositol + Orthophosphate (R03363, EC 3.1.3.64, 3.1.3.67). Catalysed by myotubularin: MTM1 (118698715); phosphatidylinositol-3,4,5-trisphosphate 3-phosphatase and dual-specificity protein phosphatase PTEN: PTEN (118688108).
  1-Phosphatidyl-D-myo-inositol <=> 1-Phosphatidyl-1D-myo-inositol 4-phosphate. 1-Phosphatidyl-1D-myo-inositol 4-phosphate + H2O <=> 1-Phosphatidyl-D-myo-inositol + Orthophosphate (R11680, EC 3.1.3.-). Catalysed by phosphatidylinositol 4-phosphatase: SACM1L (118699099); phosphatidylinositol 4-phosphatase: INPP5F (118688088).
  1-Phosphatidyl-1D-myo-inositol 4-phosphate <=> 1-Phosphatidyl-D-myo-inositol 4,5-bisphosphate. 1-Phosphatidyl-D-myo-inositol 4,5-bisphosphate + H2O <=> 1-Phosphatidyl-1D-myo-inositol 4-phosphate + Orthophosphate (R04404, EC 3.1.3.36). Catalysed by inositol polyphosphate 5-phosphatase INPP5B/F: INPP5B (118695576), OCRL (118698682); inositol polyphosphate 5-phosphatase INPP5E: INPP5E (118693371); synaptojanin: SYNJ2 (118684662), SYNJ1 (118699963).
  1-Phosphatidyl-1D-myo-inositol 4-phosphate <=> 1-Phosphatidyl-1D-myo-inositol 3,4-bisphosphate. ATP + 1-Phosphatidyl-1D-myo-inositol 4-phosphate <=> ADP + 1-Phosphatidyl-1D-myo-inositol 3,4-bisphosphate (R05795, EC 2.7.1.154). Catalysed by phosphatidylinositol-4-phosphate 3-kinase: PIK3C2A, PIK3C2B, PIK3C2G.
  1-Phosphatidyl-1D-myo-inositol 3,4-bisphosphate <=> 1-Phosphatidyl-1D-myo-inositol 3-phosphate. 1-Phosphatidyl-1D-myo-inositol 3,4-bisphosphate + H2O <=> 1-Phosphatidyl-1D-myo-inositol 3-phosphate + Orthophosphate (R07299, EC 3.1.3.66). Catalysed by inositol polyphosphate-4-phosphatase: INPP4B, INPP4A.
  (GlcN)1 (Ino(acyl)-P)1 (Man)3 (EtN)1 (P)1 <=> (GlcN)1 (Ino(acyl)-P)1 (Man)4 (EtN)1 (P)1. Dolichyl phosphate D-mannose + G00149 <=> Dolichyl phosphate + G00140 (R07129, EC 2.4.1.-). Catalysed by GPI mannosyltransferase 4: PIGZ (118689957).
  (GlcN)1 (Ino(acyl)-P)1 (Man)4 (EtN)1 (P)1 <=> (GlcN)1 (Ino(acyl)-P)1 (Man)4 (EtN)2 (P)2. Phosphatidylethanolamine + G00140 <=> 1,2-Diacyl-sn-glycerol + G00141 (R05923, EC 2.7.-.-). Catalysed by GPI ethanolamine phosphate transferase 2/3 subunit F: PIGF.
  (GlcN)1 (Ino(acyl)-P)1 (Man)4 (EtN)2 (P)2 <=> (GlcN)1 (Ino(acyl)-P)1 (Man)4 (EtN)3 (P)3. Phosphatidylethanolamine + G00141 <=> 1,2-Diacyl-sn-glycerol + G00151 (R05924, EC 2.7.-.-). Catalysed by GPI ethanolamine phosphate transferase 2/3 subunit F: PIGF; ethanolamine phosphate transferase 2 subunit G: PIGG.
  UDP-glucose <=> D-Glucose 1-phosphate. UDP-glucose + H2O <=> UMP + D-Glucose 1-phosphate (R00287, EC 3.6.1.9). Catalysed by ectonucleotide pyrophosphatase/phosphodiesterase family member 1/3: 118700172.
  Sucrose <=> D-Glucose + D-Fructose. Sucrose + H2O <=> D-Fructose + D-Glucose (R00801, EC 3.2.1.20). Catalysed by lysosomal alpha-glucosidase: 118692368, GAA (118693941); neutral alpha-glucosidase C: GANC (118686824).
  D-Glucose 1-phosphate <=> alpha-D-Glucose 1,6-bisphosphate. 3-Phospho-D-glyceroyl phosphate + D-Glucose 1-phosphate <=> 3-Phospho-D-glycerate + alpha-D-Glucose 1,6-bisphosphate (R01660, EC 2.7.1.106). Catalysed by glucose-1,6-bisphosphate synthase: PGM2L1 (118699957).
  UDP-glucuronate <=> D-Glucuronate. UDP-glucuronate + H2O <=> UDP + D-Glucuronate (R08615, EC 2.4.1.17). Catalysed by glucuronosyltransferase: 118686235.
  D-Glucuronolactone <=> D-Glucarate. D-Glucuronolactone + NAD+ + 2 H2O <=> D-Glucarate + NADH + H+ (R02957, EC 1.2.1.3). Catalysed by aldehyde dehydrogenase family 9 member A1: ALDH9A1; aldehyde dehydrogenase family 7 member A1: ALDH7A1.
  L-Arabitol <=> L-Arabinose. L-Arabitol + NAD+ <=> L-Arabinose + NADH + H+ (R01758, EC 1.1.1.21). Catalysed by aldehyde reductase: 118697543, 118697545, 118697548.
  L-Arabitol <=> L-Arabinose. L-Arabitol + NADP+ <=> L-Arabinose + NADPH + H+ (R01759, EC 1.1.1.21). Catalysed by aldehyde reductase: 118697543, 118697545, 118697548.
  (GlcNAc)3 (Man)3 (Asn)1 <=> (GlcNAc)3 (LFuc)1 (Man)3 (Asn)1. GDP-L-fucose + G00014 <=> GDP + G10770 (R09319, EC 2.4.1.68). Catalysed by glycoprotein 6-alpha-L-fucosyltransferase: FUT8.
  (Gal)1 (GlcNAc)3 (LFuc)1 (Man)3 (Asn)1 <=> (Gal)1 (GlcNAc)2 (LFuc)1 (Man)3 (Asn)1. G13057 + H2O <=> N-Acetyl-D-glucosamine + G13058 (R09323, EC 3.2.1.52). Catalysed by hexosaminidase: 118692674, HEXD (118693671).
  Indole-3-acetaldehyde <=> Indole-3-acetate. Indole-3-acetaldehyde + NAD+ + H2O <=> Indole-3-acetate + NADH + H+ (R02678, EC 1.2.1.3). Catalysed by aldehyde dehydrogenase family 9 member A1: ALDH9A1; aldehyde dehydrogenase family 7 member A1: ALDH7A1.
  L-Kynurenine <=> 4-(2-Aminophenyl)-2,4-dioxobutanoate. L-Kynurenine + 2-Oxoglutarate <=> 4-(2-Aminophenyl)-2,4-dioxobutanoate + L-Glutamate (R01956, EC 2.6.1.7). Catalysed by kynurenine---oxoglutarate transaminase / cysteine-S-conjugate beta-lyase / glutamine---phenylpyruvate transaminase: KYAT3; kynurenine/2-aminoadipate aminotransferase: AADAT.
  3-Hydroxyanthranilate <=> Cinnavalininate. 2 3-Hydroxyanthranilate + 4 Oxygen <=> Cinnavalininate + 2 Superoxide + 2 Hydrogen peroxide + 2 H+ (R02670, EC 1.11.1.6). Catalysed by catalase: CAT.
  Nicotinate D-ribonucleotide <=> Nicotinate. Nicotinate D-ribonucleotide + Diphosphate + ADP + Orthophosphate <=> Nicotinate + 5-Phospho-alpha-D-ribose 1-diphosphate + ATP + H2O + H+ (R01724, EC 6.3.4.21). Catalysed by nicotinate phosphoribosyltransferase: NAPRT (118684292).
  1-Methylnicotinamide <=> N1-Methyl-4-pyridone-5-carboxamide. 1-Methylnicotinamide + Oxygen + H2O <=> N1-Methyl-4-pyridone-5-carboxamide + Hydrogen peroxide + H+ (R04085, EC 1.2.3.1). Catalysed by aldehyde oxidase: AOX1.
  1-Methylnicotinamide <=> N1-Methyl-2-pyridone-5-carboxamide. 1-Methylnicotinamide + Oxygen + H2O <=> N1-Methyl-2-pyridone-5-carboxamide + Hydrogen peroxide + H+ (R08408, EC 1.2.3.1). Catalysed by aldehyde oxidase: AOX1.
  Nicotinate D-ribonucleotide <=> Deamino-NAD+. Deamino-NAD+ + H2O <=> AMP + Nicotinate D-ribonucleotide (R03004, EC 3.6.1.22, 3.6.1.9). Catalysed by ectonucleotide pyrophosphatase/phosphodiesterase family member 1/3: 118700172; NAD+ diphosphatase: NUDT13 (118687998), NUDT12 (118699181).
  Nicotinate D-ribonucleotide <=> Nicotinate D-ribonucleoside. Nicotinate D-ribonucleotide + H2O <=> Nicotinate D-ribonucleoside + Orthophosphate (R03346, EC 3.1.3.5). Catalysed by 5'-nucleotidase: NT5C1B, 118687791, NT5C2, NT5M, NT5C, 118695297, NT5C1A; 5'-nucleotidase: NT5E.

This pathway is Metabolic pathways - Molothrus ater (brown-headed cowbird).
KEGG pathway mate01100
